# Microbial metabolism in diverse environments - Cellulomonas xiejunii (part 1 of 2)
KEGG pathway cxie01120
Organism: Cellulomonas xiejunii (Prokaryotes > Bacteria > Actinomycetota > Cellulomonas)
Genes are placed on KEGG's reference pathway by orthology. The organism may not use every step.
Class: Pathway map

Pentose phosphate pathway, non-oxidative phase, fructose-6P => ribose-5P (module M00007, complete in this genome):
1. D-Fructose 6-phosphate + D-Glyceraldehyde 3-phosphate <=> D-Erythrose 4-phosphate + D-Xylulose 5-phosphate (R01067, EC 2.2.1.1). Catalysed by transketolase: tkt (NP048_09820).
2. D-Erythrose 4-phosphate + D-Fructose 6-phosphate <=> Sedoheptulose 7-phosphate + D-Glyceraldehyde 3-phosphate. Sedoheptulose 7-phosphate + D-Glyceraldehyde 3-phosphate <=> D-Erythrose 4-phosphate + D-Fructose 6-phosphate (R08575, EC 2.2.1.2). Catalysed by transaldolase: tal (NP048_09825).
3. Sedoheptulose 7-phosphate + D-Glyceraldehyde 3-phosphate <=> D-Ribose 5-phosphate + D-Xylulose 5-phosphate (R01641, EC 2.2.1.1). Catalysed by transketolase: tkt.
4. D-Xylulose 5-phosphate <=> D-Ribulose 5-phosphate. D-Ribulose 5-phosphate <=> D-Xylulose 5-phosphate (R01529, EC 5.1.3.1). Catalysed by ribulose-phosphate 3-epimerase: rpe (NP048_09405).
5. D-Ribulose 5-phosphate <=> D-Ribose 5-phosphate. D-Ribose 5-phosphate <=> D-Ribulose 5-phosphate (R01056, EC 5.3.1.6). Catalysed by ribose 5-phosphate isomerase B: NP048_01080, NP048_06850.

Formaldehyde assimilation, ribulose monophosphate pathway (module M00345, complete in this genome):
1. D-Ribulose 5-phosphate + Formaldehyde <=> D-arabino-Hex-3-ulose 6-phosphate (R05338, EC 4.1.2.43). Catalysed by 3-hexulose-6-phosphate synthase: NP048_00700.
2. D-arabino-Hex-3-ulose 6-phosphate <=> D-Fructose 6-phosphate (R05339, EC 5.3.1.27). Catalysed by 6-phospho-3-hexuloisomerase: hxlB (NP048_00705).
3. D-Fructose 6-phosphate <=> D-Fructose 1,6-bisphosphate. ATP + D-Fructose 6-phosphate <=> ADP + D-Fructose 1,6-bisphosphate (R00756, EC 2.7.1.11). Catalysed by ATP-dependent phosphofructokinase / diphosphate-dependent phosphofructokinase: NP048_09955, NP048_18100.
4. D-Fructose 1,6-bisphosphate <=> D-Glyceraldehyde 3-phosphate. D-Fructose 1,6-bisphosphate <=> Glycerone phosphate + D-Glyceraldehyde 3-phosphate (R01068, EC 4.1.2.13). Catalysed by fructose-bisphosphate aldolase, class II: fbaA (NP048_15195).

Assimilatory nitrate reduction, nitrate => ammonia (module M00531, complete in this genome):
1. Nitrate <=> Nitrite. Nitrite + Acceptor + H2O <=> Nitrate + Reduced acceptor (R00798, EC 1.7.99.-). Catalysed by nitrate reductase / nitrite oxidoreductase, alpha subunit: NP048_08880, NP048_18020; nitrate reductase / nitrite oxidoreductase, beta subunit: narH (NP048_08875), narH (NP048_18015); assimilatory nitrate reductase catalytic subunit: NP048_02225; nitrate reductase gamma subunit: narI (NP048_08865), narI (NP048_18005).
2. Nitrite <=> Ammonia. Ammonia + 3 NAD+ + 2 H2O <=> Nitrite + 3 NADH + 3 H+ (R00787, EC 1.7.1.15, 1.7.1.4). Catalysed by nitrite reductase (NADH) large subunit: nirB (NP048_08980); nitrite reductase (NADH) small subunit: NP048_08985; nitrite reductase [NAD(P)H] small subunit: NP048_02215; nitrite reductase [NAD(P)H] large subunit: nirB (NP048_02220). Alternatively: Ammonia + 3 NADP+ + 2 H2O <=> Nitrite + 3 NADPH + 3 H+ (R00789, EC 1.7.1.4). Catalysed by nitrite reductase [NAD(P)H] small subunit: NP048_02215; nitrite reductase [NAD(P)H] large subunit: nirB.

Phosphate acetyltransferase-acetate kinase pathway, acetyl-CoA => acetate (module M00579, complete in this genome):
1. Acetyl-CoA <=> Acetyl phosphate. Acetyl-CoA + Orthophosphate <=> CoA + Acetyl phosphate (R00230, EC 2.3.1.8). Catalysed by phosphate acetyltransferase: pta (NP048_13040).
2. Acetyl phosphate <=> Acetate. ATP + Acetate <=> ADP + Acetyl phosphate (R00315, EC 2.7.2.1). Catalysed by acetate kinase: NP048_13045.

CAM (Crassulacean acid metabolism), dark (module M00168, complete in this genome):
1. Phosphoenolpyruvate + CO2 <=> Oxaloacetate. Orthophosphate + Oxaloacetate <=> H2O + Phosphoenolpyruvate + CO2 (R00345, EC 4.1.1.31). Catalysed by phosphoenolpyruvate carboxylase: NP048_11415.
2. Oxaloacetate <=> (S)-Malate. (S)-Malate + NAD+ <=> Oxaloacetate + NADH + H+ (R00342, EC 1.1.1.37). Catalysed by malate dehydrogenase: NP048_12740.

Pentose phosphate pathway (Pentose phosphate cycle) (module M00004, partly present):
1. beta-D-Glucose 6-phosphate <=> D-Glucono-1,5-lactone 6-phosphate. beta-D-Glucose 6-phosphate + NADP+ <=> D-Glucono-1,5-lactone 6-phosphate + NADPH + H+ (R02736, EC 1.1.1.363, 1.1.1.49). Catalysed by glucose-6-phosphate 1-dehydrogenase: NP048_00450, zwf (NP048_09830). Alternatively: beta-D-Glucose 6-phosphate + NAD+ <=> D-Glucono-1,5-lactone 6-phosphate + NADH + H+ (R10907, EC 1.1.1.363). Catalysed by glucose-6-phosphate 1-dehydrogenase: NP048_00450, zwf.
2. D-Glucono-1,5-lactone 6-phosphate <=> 6-Phospho-D-gluconate. Reaction R02035. No gene is listed for this step.
3. 6-Phospho-D-gluconate <=> D-Ribulose 5-phosphate. 6-Phospho-D-gluconate + NADP+ <=> D-Ribulose 5-phosphate + CO2 + NADPH + H+ (R01528, EC 1.1.1.44). Catalysed by 6-phosphogluconate dehydrogenase: gnd (NP048_00025), gndA (NP048_08610). Alternatively: 6-Phospho-D-gluconate + NAD+ <=> D-Ribulose 5-phosphate + CO2 + NADH + H+ (R10221, EC 1.1.1.343). Catalysed by 6-phosphogluconate dehydrogenase: gnd, gndA.
4. D-Ribulose 5-phosphate <=> D-Xylulose 5-phosphate. Reaction R01529 (rpe), as in step 4 of module M00007.
5. From the product of step 3: D-Ribulose 5-phosphate <=> D-Ribose 5-phosphate. Reaction R01056 (NP048_01080, NP048_06850), as in step 5 of module M00007.
6. D-Ribose 5-phosphate + D-Xylulose 5-phosphate <=> Sedoheptulose 7-phosphate + D-Glyceraldehyde 3-phosphate. Reaction R01641 (tkt), as in step 3 of module M00007.
7. Sedoheptulose 7-phosphate + D-Glyceraldehyde 3-phosphate <=> D-Erythrose 4-phosphate + D-Fructose 6-phosphate. Reaction R08575 (tal), as in step 2 of module M00007.
8. D-Erythrose 4-phosphate + D-Xylulose 5-phosphate <=> D-Fructose 6-phosphate + D-Glyceraldehyde 3-phosphate. Reaction R01067 (tkt), as in step 1 of module M00007.
9. D-Fructose 6-phosphate <=> alpha-D-Glucose 6-phosphate. alpha-D-Glucose 6-phosphate <=> D-Fructose 6-phosphate (R13199, EC 5.3.1.9). Catalysed by glucose-6-phosphate isomerase: pgi (NP048_06495); glucose-6-phosphate isomerase, archaeal: NP048_00850.
10. alpha-D-Glucose 6-phosphate <=> beta-D-Glucose 6-phosphate (R02739, EC 5.3.1.9). Catalysed by glucose-6-phosphate isomerase: pgi; glucose-6-phosphate isomerase, archaeal: NP048_00850.

Reductive citrate cycle (Arnon-Buchanan cycle) (module M00173, partly present):
1. Acetyl-CoA <=> Pyruvate. Reaction R01196 or R10866. No gene is listed for this step.
2. Pyruvate <=> Phosphoenolpyruvate. ATP + Pyruvate + H2O <=> AMP + Phosphoenolpyruvate + Orthophosphate (R00199, EC 2.7.9.2). Catalysed by pyruvate, water dikinase: NP048_02575. Alternatively: ATP + Pyruvate + Orthophosphate <=> AMP + Phosphoenolpyruvate + Diphosphate (R00206, EC 2.7.9.1). Catalysed by pyruvate, orthophosphate dikinase: ppdK (NP048_11220).
3. Phosphoenolpyruvate <=> Oxaloacetate. Reaction R00345 (NP048_11415), as in step 1 of module M00168.
4. Oxaloacetate <=> (S)-Malate. Reaction R00342 (NP048_12740), as in step 2 of module M00168.
5. (S)-Malate <=> Fumarate. (S)-Malate <=> Fumarate + H2O (R01082, EC 4.2.1.2). Catalysed by fumarate hydratase, class II: NP048_04930.
6. Fumarate <=> Succinate. Quinone + Succinate <=> Hydroquinone + Fumarate (R02164, EC 1.3.5.1). Catalysed by succinate dehydrogenase flavoprotein subunit: sdhA (NP048_05180), NP048_09715; succinate dehydrogenase iron-sulfur subunit: NP048_05175, NP048_09710; succinate dehydrogenase cytochrome b subunit: sdhC (NP048_05190), NP048_09720; succinate dehydrogenase membrane anchor subunit: NP048_05185.
7. Succinate <=> Succinyl-CoA. ATP + Succinate + CoA <=> ADP + Orthophosphate + Succinyl-CoA (R00405, EC 6.2.1.5). Catalysed by succinyl-CoA synthetase alpha subunit: sucD (NP048_12795); succinyl-CoA synthetase beta subunit: sucC (NP048_12800).
8. Succinyl-CoA <=> 2-Oxoglutarate. Reaction R01197. No gene is listed for this step.
9. 2-Oxoglutarate <=> Isocitrate. Isocitrate + NADP+ <=> 2-Oxoglutarate + CO2 + NADPH + H+ (R00267, EC 1.1.1.42). Catalysed by isocitrate dehydrogenase: NP048_12755.
10. Isocitrate <=> cis-Aconitate. Isocitrate <=> cis-Aconitate + H2O (R01900, EC 4.2.1.3). Catalysed by aconitate hydratase A / 2-methylisocitrate dehydratase: acnA (NP048_08515).
11. cis-Aconitate <=> Citrate. Citrate <=> cis-Aconitate + H2O (R01325, EC 4.2.1.3). Catalysed by aconitate hydratase A / 2-methylisocitrate dehydratase: acnA.
12. Citrate <=> (3S)-Citryl-CoA. Reaction R01322. No gene is listed for this step.
13. (3S)-Citryl-CoA <=> Oxaloacetate + Acetyl-CoA. Reaction R00354. No gene is listed for this step.

Reductive pentose phosphate cycle (Calvin cycle) (module M00165, partly present):
1. CO2 + D-Ribulose 1,5-bisphosphate <=> 3-Phospho-D-glycerate. Reaction R00024. No gene is listed for this step.
2. 3-Phospho-D-glycerate <=> 3-Phospho-D-glyceroyl phosphate. ATP + 3-Phospho-D-glycerate <=> ADP + 3-Phospho-D-glyceroyl phosphate (R01512, EC 2.7.2.3). Catalysed by phosphoglycerate kinase: NP048_09865.
3. 3-Phospho-D-glyceroyl phosphate <=> D-Glyceraldehyde 3-phosphate. D-Glyceraldehyde 3-phosphate + Orthophosphate + NAD+ <=> 3-Phospho-D-glyceroyl phosphate + NADH + H+ (R01061, EC 1.2.1.12). Catalysed by glyceraldehyde 3-phosphate dehydrogenase (phosphorylating): gap (NP048_09870).
4. D-Glyceraldehyde 3-phosphate <=> Glycerone phosphate (R01015, EC 5.3.1.1). Catalysed by triosephosphate isomerase (TIM): tpiA (NP048_09860).
5. D-Glyceraldehyde 3-phosphate + Glycerone phosphate <=> D-Fructose 1,6-bisphosphate. Reaction R01068 (fbaA), as in step 4 of module M00345.
6. D-Fructose 1,6-bisphosphate <=> D-Fructose 6-phosphate. Reaction R00762. No gene is listed for this step.
7. D-Fructose 6-phosphate + D-Glyceraldehyde 3-phosphate <=> D-Erythrose 4-phosphate + D-Xylulose 5-phosphate. Reaction R01067 (tkt), as in step 1 of module M00007.
8. D-Erythrose 4-phosphate + Glycerone phosphate <=> Sedoheptulose 1,7-bisphosphate. Sedoheptulose 1,7-bisphosphate <=> Glycerone phosphate + D-Erythrose 4-phosphate (R01829, EC 4.1.2.13). Catalysed by fructose-bisphosphate aldolase, class II: fbaA.
9. From the product of step 7: D-Erythrose 4-phosphate + D-Fructose 6-phosphate <=> Sedoheptulose 7-phosphate + D-Glyceraldehyde 3-phosphate. Reaction R08575 (tal), as in step 2 of module M00007.
10. From the product of step 8: Sedoheptulose 1,7-bisphosphate <=> Sedoheptulose 7-phosphate. Reaction R01845. No gene is listed for this step.
11. Sedoheptulose 7-phosphate + D-Glyceraldehyde 3-phosphate <=> D-Ribose 5-phosphate + D-Xylulose 5-phosphate. Reaction R01641 (tkt), as in step 3 of module M00007.
12. D-Ribose 5-phosphate <=> D-Ribulose 5-phosphate. Reaction R01056 (NP048_01080, NP048_06850), as in step 5 of module M00007.
13. From the product of step 11: D-Xylulose 5-phosphate <=> D-Ribulose 5-phosphate. Reaction R01529 (rpe), as in step 4 of module M00007.
14. D-Ribulose 5-phosphate <=> D-Ribulose 1,5-bisphosphate. Reaction R01523. No gene is listed for this step.

Methylcitrate cycle (module M00982, partly present):
1. Oxaloacetate + Propanoyl-CoA <=> 2-Methylcitrate. Reaction R00931. No gene is listed for this step.
2. 2-Methylcitrate <=> 2-Methyl-trans-aconitate. Reaction R11263. No gene is listed for this step.
3. 2-Methyl-trans-aconitate <=> (Z)-But-2-ene-1,2,3-tricarboxylate. Reaction R11264. No gene is listed for this step.
4. (Z)-But-2-ene-1,2,3-tricarboxylate <=> (2S,3R)-3-Hydroxybutane-1,2,3-tricarboxylate. (2S,3R)-3-Hydroxybutane-1,2,3-tricarboxylate <=> (Z)-But-2-ene-1,2,3-tricarboxylate + H2O (R04425, EC 4.2.1.99). Catalysed by aconitate hydratase A / 2-methylisocitrate dehydratase: acnA.
5. (2S,3R)-3-Hydroxybutane-1,2,3-tricarboxylate <=> Succinate. (2S,3R)-3-Hydroxybutane-1,2,3-tricarboxylate <=> Pyruvate + Succinate (R00409, EC 4.1.3.30). Catalysed by isocitrate/methylisocitrate lyase: aceA (NP048_00310).
6. Succinate <=> Fumarate. Reaction R02164 (sdhA, NP048_09715, NP048_05175, NP048_09710, sdhC, NP048_09720, NP048_05185), as in step 6 of module M00173.
7. Fumarate <=> (S)-Malate. Reaction R01082 (NP048_04930), as in step 5 of module M00173.
8. (S)-Malate <=> Oxaloacetate. Reaction R00342 (NP048_12740), as in step 2 of module M00168. Alternatively: (S)-Malate + Quinone <=> Oxaloacetate + Hydroquinone (R00361, EC 1.1.5.4). Catalysed by malate dehydrogenase (quinone): mqo (NP048_09675).

Assimilatory sulfate reduction, sulfate => H2S (module M00176, partly present):
1. Sulfate <=> Adenylyl sulfate. ATP + Sulfate <=> Diphosphate + Adenylyl sulfate (R00529, EC 2.7.7.4). Catalysed by sulfate adenylyltransferase subunit 1: NP048_08645; sulfate adenylyltransferase subunit 2: cysD (NP048_08650).
2. Adenylyl sulfate <=> 3'-Phosphoadenylyl sulfate. Reaction R00509. No gene is listed for this step.
3. 3'-Phosphoadenylyl sulfate <=> Sulfite. Thioredoxin + 3'-Phosphoadenylyl sulfate <=> Thioredoxin disulfide + Sulfite + Adenosine 3',5'-bisphosphate (R02021, EC 1.8.4.8). Catalysed by phosphoadenosine phosphosulfate reductase: NP048_08655.
4. Sulfite <=> Hydrogen sulfide. Hydrogen sulfide + 3 NADP+ + 3 H2O <=> Sulfite + 3 NADPH + 3 H+ (R00858, EC 1.8.1.2). Catalysed by sulfite reductase (NADPH) flavoprotein alpha-component: NP048_08920. Alternatively: Hydrogen sulfide + 6 Oxidized ferredoxin + 3 H2O <=> Sulfite + 6 Reduced ferredoxin + 6 H+ (R00859, EC 1.8.7.1). Catalysed by sulfite reductase (ferredoxin): NP048_08665.

Semi-phosphorylative Entner-Doudoroff pathway, gluconate => glycerate-3P (module M00308, partly present):
1. D-Gluconic acid <=> 2-Dehydro-3-deoxy-D-gluconate. Reaction R01538. No gene is listed for this step.
2. 2-Dehydro-3-deoxy-D-gluconate <=> 2-Dehydro-3-deoxy-6-phospho-D-gluconate. ATP + 2-Dehydro-3-deoxy-D-gluconate <=> ADP + 2-Dehydro-3-deoxy-6-phospho-D-gluconate (R01541, EC 2.7.1.45). Catalysed by 2-dehydro-3-deoxygluconokinase: NP048_00695, NP048_15285.
3. 2-Dehydro-3-deoxy-6-phospho-D-gluconate <=> D-Glyceraldehyde 3-phosphate + Pyruvate (R05605, EC 4.1.2.14). Catalysed by 2-dehydro-3-deoxyphosphogluconate aldolase / (4S)-4-hydroxy-2-oxoglutarate aldolase: eda (NP048_15280).
4. D-Glyceraldehyde 3-phosphate <=> 3-Phospho-D-glyceroyl phosphate. Reaction R01061 (gap), as in step 3 of module M00165.
5. 3-Phospho-D-glyceroyl phosphate <=> 3-Phospho-D-glycerate. Reaction R01512 (NP048_09865), as in step 2 of module M00165.

Denitrification, nitrate => nitrogen (module M00529, partly present):
1. Nitrate <=> Nitrite. Reaction R00798 (NP048_08880, NP048_18020, narH, NP048_02225, narI), as in step 1 of module M00531.
2. Nitrite <=> Nitric oxide. Nitric oxide + H2O + Ferricytochrome c <=> Nitrite + Ferrocytochrome c + H+ (R00783, EC 1.7.2.1). Catalysed by nitrite reductase (NO-forming): NP048_08910. Alternatively: Nitric oxide + H2O + Oxidized azurin <=> Nitrite + Reduced azurin + H+ (R00785, EC 1.7.2.1). Catalysed by nitrite reductase (NO-forming): NP048_08910.
3. Nitric oxide <=> Nitrous oxide. Reaction R00294. No gene is listed for this step.
4. Nitrous oxide <=> Nitrogen. Reaction R02804. No gene is listed for this step.

Further reactions:
- Acetyl-CoA <=> Malonyl-CoA. ATP + Acetyl-CoA + HCO3- <=> ADP + Orthophosphate + Malonyl-CoA (R00742, EC 6.4.1.2). Catalysed by acetyl-CoA/propionyl-CoA/long-chain acyl-CoA carboxylase, biotin carboxylase, biotin carboxyl carrier protein: NP048_05275.
- Propanoyl-CoA <=> (S)-Methylmalonyl-CoA. ATP + Propanoyl-CoA + HCO3- <=> ADP + Orthophosphate + (S)-Methylmalonyl-CoA (R01859, EC 6.4.1.3). Catalysed by acetyl-CoA/propionyl-CoA/long-chain acyl-CoA carboxylase, biotin carboxylase, biotin carboxyl carrier protein: NP048_05275; propionyl-CoA/long-chain acyl-CoA carboxylase carboxyl transferase subunit: NP048_05305.
- Acetoacetyl-CoA <=> Acetyl-CoA. 2 Acetyl-CoA <=> CoA + Acetoacetyl-CoA (R00238, EC 2.3.1.16, 2.3.1.9). Catalysed by acetyl-CoA C-acetyltransferase: NP048_15055, NP048_18690; acetyl-CoA acyltransferase: NP048_08590.
- Catechol <=> 2-Hydroxymuconate semialdehyde. Catechol + Oxygen <=> 2-Hydroxymuconate semialdehyde (R00816, EC 1.13.11.2). Catalysed by catechol 2,3-dioxygenase: NP048_16735.
- Acetaldehyde <=> Acetyl-CoA. Acetaldehyde + CoA + NAD+ <=> Acetyl-CoA + NADH + H+ (R00228, EC 1.2.1.10). Catalysed by acetaldehyde dehydrogenase / alcohol dehydrogenase: adhE (NP048_05345).
- 4-Methylcatechol <=> 2-Hydroxy-5-methyl-cis,cis-muconic semialdehyde. 4-Methylcatechol + Oxygen <=> 2-Hydroxy-5-methyl-cis,cis-muconic semialdehyde (R05295, EC 1.13.11.2). Catalysed by catechol 2,3-dioxygenase: NP048_16735.
- Oxaloacetate + Acetyl-CoA <=> Citrate. Citrate + CoA <=> Acetyl-CoA + H2O + Oxaloacetate (R00351, EC 2.3.3.1). Catalysed by citrate synthase: NP048_05085.
- Isocitrate <=> Oxalosuccinate. Isocitrate + NADP+ <=> Oxalosuccinate + NADPH + H+ (R01899, EC 1.1.1.42). Catalysed by isocitrate dehydrogenase: NP048_12755.
- Oxalosuccinate <=> 2-Oxoglutarate. Oxalosuccinate <=> 2-Oxoglutarate + CO2 (R00268, EC 1.1.1.42). Catalysed by isocitrate dehydrogenase: NP048_12755.
- 2-Oxoglutarate <=> L-Glutamate. L-Glutamate + NADP+ + H2O <=> 2-Oxoglutarate + Ammonia + NADPH + H+ (R00248, EC 1.4.1.13, 1.4.1.3, 1.4.1.4). Catalysed by glutamate dehydrogenase (NAD(P)+): NP048_12155; glutamate dehydrogenase (NADP+): gdhA (NP048_14835); glutamate synthase (NADPH) large chain: gltB (NP048_10065); glutamate synthase (NADPH) small chain: NP048_10060.
- 5-Oxopentanoate <=> Glutarate. 5-Oxopentanoate + NAD+ + H2O <=> Glutarate + NADH + H+ (R02401, EC 1.2.1.20). Catalysed by succinate-semialdehyde dehydrogenase / glutarate-semialdehyde dehydrogenase: NP048_07585, NP048_13050.
- Glutaryl-CoA <=> Crotonoyl-CoA. Glutaryl-CoA + Electron-transferring flavoprotein <=> Crotonoyl-CoA + Reduced electron-transferring flavoprotein + CO2 (R02488, EC 1.3.8.6). Catalysed by glutaryl-CoA dehydrogenase: NP048_18695.
- L-Lysine <=> D-Lysine (R00460, EC 5.1.1.10). Catalysed by amino-acid racemase: NP048_04790.
- Glycine <=> L-Serine. 5,10-Methylenetetrahydrofolate + Glycine + H2O <=> Tetrahydrofolate + L-Serine (R00945, EC 2.1.2.1). Catalysed by glycine hydroxymethyltransferase: NP048_12665.
- D-Glycerate <=> 2-Phospho-D-glycerate. D-Glycerate + ATP <=> 2-Phospho-D-glycerate + ADP (R08572, EC 2.7.1.165). Catalysed by glycerate 2-kinase: NP048_10585.
- 2-Phospho-D-glycerate <=> Phosphoenolpyruvate. 2-Phospho-D-glycerate <=> Phosphoenolpyruvate + H2O (R00658, EC 4.2.1.11). Catalysed by enolase 1/2/3: eno (NP048_04685).
- trans-Cinnamate <=> cis-3-(3-Carboxyethenyl)-3,5-cyclohexadiene-1,2-diol. trans-Cinnamate + Oxygen + NADH + H+ <=> cis-3-(3-Carboxyethenyl)-3,5-cyclohexadiene-1,2-diol + NAD+ (R06783, EC 1.14.12.19). Catalysed by 3-phenylpropionate/trans-cinnamate dioxygenase ferredoxin component: NP048_08320.
- trans-3-Hydroxycinnamate <=> trans-2,3-Dihydroxycinnamate. trans-3-Hydroxycinnamate + Oxygen + NADH + H+ <=> trans-2,3-Dihydroxycinnamate + H2O + NAD+ (R06787, EC 1.14.13.127). Catalysed by 3-(3-hydroxy-phenyl)propionate hydroxylase: NP048_01865.
- 4-Methylbenzyl alcohol <=> p-Tolualdehyde. 4-Methylbenzyl alcohol + NAD+ <=> p-Tolualdehyde + NADH + H+ (R05282, EC 1.1.1.90). Catalysed by aryl-alcohol dehydrogenase: NP048_05440.
- 2-Methylbenzyl alcohol <=> 2-Methylbenzaldehyde. 2-Methylbenzyl alcohol + NAD+ <=> 2-Methylbenzaldehyde + NADH + H+ (R05348, EC 1.1.1.90). Catalysed by aryl-alcohol dehydrogenase: NP048_05440.
- 3-Methylbenzyl alcohol <=> 3-Methylbenzaldehyde. 3-Methylbenzyl alcohol + NAD+ <=> 3-Methylbenzaldehyde + NADH + H+ (R05347, EC 1.1.1.90). Catalysed by aryl-alcohol dehydrogenase: NP048_05440.
- 3-Oxoadipyl-CoA <=> Succinyl-CoA. Succinyl-CoA + Acetyl-CoA <=> CoA + 3-Oxoadipyl-CoA (R00829, EC 2.3.1.16). Catalysed by acetyl-CoA acyltransferase: NP048_08590.
- Acetate <=> Acetyl-CoA. ATP + Acetate + CoA <=> AMP + Diphosphate + Acetyl-CoA (R00235, EC 6.2.1.1). Catalysed by acetyl-CoA synthetase: acs (NP048_06880), acs (NP048_14225).
- 10-Formyltetrahydrofolate <=> 5,10-Methenyltetrahydrofolate. 5,10-Methenyltetrahydrofolate + H2O <=> 10-Formyltetrahydrofolate + H+ (R01655, EC 3.5.4.9). Catalysed by methylenetetrahydrofolate dehydrogenase (NADP+) / methenyltetrahydrofolate cyclohydrolase: NP048_12660.
- 5,10-Methenyltetrahydrofolate <=> 5,10-Methylenetetrahydrofolate. 5,10-Methylenetetrahydrofolate + NADP+ <=> 5,10-Methenyltetrahydrofolate + NADPH (R01220, EC 1.5.1.5). Catalysed by methylenetetrahydrofolate dehydrogenase (NADP+) / methenyltetrahydrofolate cyclohydrolase: NP048_12660.
- 5,10-Methylenetetrahydrofolate <=> 5-Methyltetrahydrofolate. 5-Methyltetrahydrofolate + NAD+ <=> 5,10-Methylenetetrahydrofolate + NADH + H+ (R07168, EC 1.5.1.54). Catalysed by methylenetetrahydrofolate reductase (NADH): NP048_00530.
- L-Lysine <=> Cadaverine. L-Lysine <=> Cadaverine + CO2 (R00462, EC 4.1.1.18). Catalysed by lysine decarboxylase: NP048_01165.
- Coenzyme F420-0 <=> Coenzyme F420-1. Coenzyme F420-0 + GTP + L-Glutamate <=> Coenzyme F420-1 + GDP + Orthophosphate (R09399, EC 6.3.2.31). Catalysed by coenzyme F420-0:L-glutamate ligase / coenzyme F420-1:gamma-L-glutamate ligase: NP048_07025.
- Coenzyme F420-1 <=> Coenzyme F420. Coenzyme F420-1 + GTP + L-Glutamate <=> Coenzyme F420 + GDP + Orthophosphate (R09400, EC 6.3.2.34). Catalysed by coenzyme F420-0:L-glutamate ligase / coenzyme F420-1:gamma-L-glutamate ligase: NP048_07025.
- (2R)-3-Sulfolactate <=> 3-Sulfopyruvate. (2R)-3-Sulfolactate + NAD+ <=> 3-Sulfopyruvate + NADH + H+ (R07136, EC 1.1.1.37). Catalysed by malate dehydrogenase: NP048_12740.
- L-Aspartate <=> 4-Phospho-L-aspartate. ATP + L-Aspartate <=> ADP + 4-Phospho-L-aspartate (R00480, EC 2.7.2.4). Catalysed by aspartate kinase: NP048_16210.
- 4-Phospho-L-aspartate <=> L-Aspartate 4-semialdehyde. L-Aspartate 4-semialdehyde + Orthophosphate + NADP+ <=> 4-Phospho-L-aspartate + NADPH + H+ (R02291, EC 1.2.1.11). Catalysed by aspartate-semialdehyde dehydrogenase: NP048_16205.
- L-Ribulose 5-phosphate <=> D-Xylulose 5-phosphate (R05850, EC 5.1.3.4). Catalysed by L-ribulose-5-phosphate 4-epimerase: NP048_13935.
- D-Galacturonate <=> D-Tagaturonate (R01983, EC 5.3.1.12). Catalysed by glucuronate isomerase: uxaC (NP048_15445).
- Benzyl alcohol <=> Benzaldehyde. Benzyl alcohol + NAD+ <=> Benzaldehyde + NADH + H+ (R01763, EC 1.1.1.90). Catalysed by aryl-alcohol dehydrogenase: NP048_05440.
- Nitrate <=> Nitrite. Nitrate + Hydroquinone <=> Nitrite + Quinone + H2O (R09497, EC 1.7.5.1). Catalysed by nitrate reductase / nitrite oxidoreductase, alpha subunit: NP048_08880, NP048_18020; nitrate reductase / nitrite oxidoreductase, beta subunit: narH; nitrate reductase gamma subunit: narI.
- Acetate <=> Acetyl-CoA. ATP + Acetate + CoA <=> ADP + Acetyl-CoA + Orthophosphate (R00229, EC 6.2.1.13). Catalysed by acetate---CoA ligase (ADP-forming): NP048_01860.
- (S)-Malate <=> Glyoxylate. (S)-Malate + CoA <=> Acetyl-CoA + H2O + Glyoxylate (R00472, EC 2.3.3.9). Catalysed by malate synthase: aceB (NP048_00305).
- Pyruvate <=> Phosphoenolpyruvate. ATP + Pyruvate <=> ADP + Phosphoenolpyruvate (R00200, EC 2.7.1.40). Catalysed by pyruvate kinase: pyk (NP048_10055).
- Pyruvate <=> Acetyl-CoA. Pyruvate + CoA + NAD+ <=> Acetyl-CoA + CO2 + NADH + H+ (R00209, EC 1.2.1.104). Catalysed by pyruvate dehydrogenase E1 component: aceE (NP048_10905); dihydrolipoyl dehydrogenase: lpdA (NP048_10660); pyruvate dehydrogenase E2 component (dihydrolipoyllysine-residue acetyltransferase): sucB (NP048_10665).
- Pyruvate <=> Acetyl-CoA. Acetyl-CoA + Formate <=> CoA + Pyruvate (R00212, EC 2.3.1.54). Catalysed by formate C-acetyltransferase: pflB (NP048_08570).
- Succinate semialdehyde <=> Succinate. Succinate semialdehyde + NAD+ + H2O <=> Succinate + NADH + H+ (R00713, EC 1.2.1.16). Catalysed by succinate-semialdehyde dehydrogenase / glutarate-semialdehyde dehydrogenase: NP048_07585, NP048_13050.
- Succinate semialdehyde <=> Succinate. Succinate semialdehyde + NADP+ + H2O <=> Succinate + NADPH + H+ (R00714, EC 1.2.1.16, 1.2.1.79). Catalysed by succinate-semialdehyde dehydrogenase / glutarate-semialdehyde dehydrogenase: NP048_07585, NP048_13050.
- Oxaloacetate <=> Phosphoenolpyruvate. GTP + Oxaloacetate <=> GDP + Phosphoenolpyruvate + CO2 (R00431, EC 4.1.1.32). Catalysed by phosphoenolpyruvate carboxykinase (GTP): NP048_00320.
- Oxaloacetate <=> Phosphoenolpyruvate. ITP + Oxaloacetate <=> IDP + Phosphoenolpyruvate + CO2 (R00726, EC 4.1.1.32). Catalysed by phosphoenolpyruvate carboxykinase (GTP): NP048_00320.
